Pathway: Cyanoamino acid metabolism - Thermotoga petrophila RKU-1
KEGG pathway tpt00460
Organism: Thermotoga petrophila RKU-1 (Prokaryotes > Bacteria > Thermotogota > Thermotoga)
Derived from the reference map by orthology, which does not show that the pathway is active here.
Class: Metabolism > Metabolism of other amino acids

[Reactions]
Dhurrin => (S)-4-Hydroxymandelonitrile. Dhurrin + H2O <=> (S)-4-Hydroxymandelonitrile + beta-D-Glucose (R10035, EC 3.2.1.21). Catalysed by beta-glucosidase: Tpet_0898; beta-glucosidase: Tpet_0952.
Glycine <=> L-Serine. 5,10-Methylenetetrahydrofolate + Glycine + H2O <=> Tetrahydrofolate + L-Serine (R00945, EC 2.1.2.1). Catalysed by glycine hydroxymethyltransferase: Tpet_0209.
Prunasin => Mandelonitrile. Prunasin + H2O <=> Mandelonitrile + D-Glucose (R02558, EC 3.2.1.21). Catalysed by beta-glucosidase: Tpet_0898; beta-glucosidase: Tpet_0952.
Amygdalin => Prunasin. Prunasin + D-Glucose <=> Amygdalin + H2O (R02985, EC 3.2.1.21). Catalysed by beta-glucosidase: Tpet_0898; beta-glucosidase: Tpet_0952.
Lotaustralin => (2R)-2-Hydroxy-2-methylbutanenitrile. Lotaustralin + H2O <=> (2R)-2-Hydroxy-2-methylbutanenitrile + beta-D-Glucose (R10039, EC 3.2.1.21). Catalysed by beta-glucosidase: Tpet_0898; beta-glucosidase: Tpet_0952.
Linamarin => Acetone cyanohydrin. Linamarin + H2O <=> Acetone cyanohydrin + beta-D-Glucose (R10040, EC 3.2.1.21). Catalysed by beta-glucosidase: Tpet_0898; beta-glucosidase: Tpet_0952.
